SRR9205810.asm1 (Gibbons-Lab/2021_microbiome_course_data): Exchange and demand reactions
Organism: an organism or community that the file does not name
197 reactions.

Boundary reactions, cytosol, leaves the system: 2-Octaprenyl-6-hydroxyphenol; 4-Hydroxy-benzyl alcohol.

Boundary reactions, extracellular space, both ways: (S)-Propane-1,2-diol; 1,4-alpha-D-glucan; N 2 methyl 3 5 dinitrophenyl 4 methyl 3 5 dinitroaniline; 2 methylpropanoic acid; D-Glycerate 2-phosphate; N N bis 3 5 dinitrotolyl amine; 3 AMP; 3 CMP; Guanosine 3 phosphate; 3 methylbutanoic acid; 3-Phospho-D-glycerate; 3 UMP; 4-Aminobutanoate; 4-Aminobenzoate; Trans 4 Hydroxy L proline; L-alanine-D-glutamate-meso-2,6-diaminoheptanedioate; L-alanine-L-glutamate; Alpha L Arabinan; 3 Hydroxypentanoic acid; D-Arabitol; Acetaldehyde; N-Acetyl-D-glucosamine; N-Acetyl-L-glutamate; N-Acetyl-D-mannosamine; N-Acetylmuramate; R Acetoin; 2-Oxoglutarate; D-Alanine; L-Alanine; Alginate 5 units of D mannuronate completelly acetylated; Allantoin; N-Acetyl-D-glucosamine(anhydrous)N-Acetylmuramic acid; L-Arabinose; Alpha-L-Arabinan (3 subunits); Arbutin 6-phosphate; Arbutin; L-Arginine; L-Asparagine; L-Aspartate; Benzoate; Calcium; L-Carnosine; Cellobiose; Choline; Citrate; Chloride; CO2; Co2+; Copper; L-Cysteine; Deoxyadenosine; Decanoate (n-C10:0); Deoxycytidine; Deoxyguanosine; Dihydroxyacetone; Diacetyl; Deoxyinosine; Deoxyuridine; Enterochelin; Ethanolamine; D-Fructose 6-phosphate; Formaldehyde; Fe2+; Iron (Fe3+); Fe(III)dicitrate; Ferrypyoverdine P putida KT2440 specific; Fe-enterobactin; Folate; Formate; D-Fructose; Sn-Glycero-3-phosphocholine; Glycerophosphoglycerol; Glycerophosphoserine; D-Glucose 6-phosphate; Beta D-Galactose; D-Galactose; Galactitol; D-Galacturonate; D-Glucosamine 6-phosphate; D-Glucosamine; Glycolaldehyde; D-Glucose; D-Glucuronate; L-Glutamine; L-Glutamate; Beta-1,3/1,4-glucan (Barley, n=4, Glc beta1->3,4 Glc); Beta-1,3/1,4-glucan (Barley, n=6, Glc beta1->3,4 Glc); Glycine; D-Glyceraldehyde; Glycine betaine; Glycerol 3-phosphate; Glycerol; Reduced glutathione; Guanine; Hydrogen peroxide; H2O; Hydrogen sulfide; H+; L-Histidine; Hexanoate (n-C6:0); Isobutanol; L-Isoleucine; Indole; Myo-Inositol; Inosine; Iron bound extracellular staphyloferrin A; Iron bound extracellular staphyloferrin B; Potassium; L-Lactate; Lactose; L-Leucine; Laminaribiose; L-Lysine; L-Lyxose; M-Xylene; L-Malate; Maltose; D-Mannose 6-phosphate; D-Mannose; Mannotriose (beta-1,4); Melibiose; Methanol; D-Methionine; L-Methionine; L Methionine S oxide; Magnesium; Manganese; D-Mannitol; Molybdate; Methanesulfonate; Nitrous oxide; Nicotinate; Nicotinamide; Ammonium; Nitrite; Nitrate; Nitric oxide; O2; Octadecenoate (n-C18:1); Octanoate (n-C8:0); Oxalate; P-methyltoluene; Phenylacetaldehyde; Phenylethyl alcohol; Phenethylamine; Phosphoenolpyruvate; L-Phenylalanine; Protoheme; Phosphate; Propanoyl phosphate.

Boundary reactions, extracellular space, both ways: Phosphonate; L-Proline; L-Prolinylglycine; O-Phospho-L-serine; Pentanoate; Putrescine; Pyoverdine P putida specific; Raffinose; L-Rhamnose; Salmochelin-S4; Salmochelin-S4-Fe-III; D-Sorbitol; D-Serine; L-Serine; Sulfite; Sulfate; Spermidine; Staphyloferrin A; Staphyloferrin B; Sucrose; D-tartrate; Tetrathionate; Thiamin; L-Threonine; L-Threonine O-3-phosphate; Thymine; Thymidine; 2 4 6 Trinitrotoluene; Toluene; Trehalose; L-Tryptophan; Thiosulfate; L-Tyrosine; Undecaprenyl diphosphate; Undecaprenyl phosphate; UDPglucose; Uracil; Urea; L-Valine; Xanthosine; Xylotriose; D-Xylose; Xylan (4 backbone units, 1 glcur side chain); Xylobiose; Zinc.